Model Exported from COBRA Toolbox (hongzhonglu/yeast_GEM_multi_omics_analysis): Arachidonic acid metabolism
Organism: Saccharomyces cerevisiae S288C
6 reactions and 1 gene.

reaction | equation | compartment | EC | gene rule | PMID
r_0703: leukotriene A4 hydrolase | H2O + leukotriene A4 <-> (5S,6S)-di-HETE | cytoplasm | - | LAP2 | -
r_0704: leukotriene A4 hydrolase | H2O + leukotriene A4 <-> (5S,6S)-di-HETE | cytoplasm | - | LAP2 | -
r_0705: leukotriene A4 hydrolase | H2O + leukotriene A4 <-> Delta(6)-trans,Delta(8)-cis-leukotriene B4 | cytoplasm | - | LAP2 | -
r_0706: leukotriene A4 hydrolase | H2O + leukotriene A4 <-> Delta(6)-trans,Delta(8)-cis-leukotriene B4 | cytoplasm | - | LAP2 | -
r_0707: leukotriene A4 hydrolase | H2O + leukotriene A4 <-> leukotriene B4 | cytoplasm | - | LAP2 | -
r_0708: leukotriene A4 hydrolase | H2O + leukotriene A4 <-> leukotriene B4 | cytoplasm | - | LAP2 | -